Metabolic pathways - Maioricimonas rarisocia (part 1 of 7)
KEGG pathway mri01100
Organism: Maioricimonas rarisocia (Prokaryotes > Bacteria > Planctomycetota > Maioricimonas)
Genes are placed on KEGG's reference pathway by orthology. The organism may not use every step.
Class: Pathway map

[Fatty acid biosynthesis, elongation (module M00083, complete in this genome)]
1. Acetyl-[acyl-carrier protein] + Malonyl-[acyl-carrier protein] <=> Acetoacetyl-[acp]. Acetyl-[acyl-carrier protein] + Malonyl-[acyl-carrier protein] <=> Acetoacetyl-[acp] + CO2 + Acyl-carrier protein (R04355, EC 2.3.1.179). Catalysed by 3-oxoacyl-[acyl-carrier-protein] synthase II: fabF_1 (Mal4_09330), fabF_2 (Mal4_09340), fabF_3 (Mal4_21070), fabF_4 (Mal4_26170), fabF_5 (Mal4_37770), fabF_6 (Mal4_40740), fabF_7 (Mal4_50370).
2. Acetoacetyl-[acp] <=> (3R)-3-Hydroxybutanoyl-[acyl-carrier protein]. (3R)-3-Hydroxybutanoyl-[acyl-carrier protein] + NADP+ <=> Acetoacetyl-[acp] + NADPH + H+ (R04533, EC 1.1.1.100). Catalysed by 3-oxoacyl-[acyl-carrier protein] reductase: fabG_2 (Mal4_13420), fabL_1 (Mal4_28140), fabG_7 (Mal4_40710), fabG_8 (Mal4_47220).
3. (3R)-3-Hydroxybutanoyl-[acyl-carrier protein] <=> But-2-enoyl-[acyl-carrier protein]. (3R)-3-Hydroxybutanoyl-[acyl-carrier protein] <=> But-2-enoyl-[acyl-carrier protein] + H2O (R04428, EC 4.2.1.59). Catalysed by 3-hydroxyacyl-[acyl-carrier-protein] dehydratase: fabZ_1 (Mal4_26930), fabZ_2 (Mal4_31400), fabZ_3 (Mal4_40700), fabZ_4 (Mal4_40730), fabZ_5 (Mal4_48950).
4. But-2-enoyl-[acyl-carrier protein] <=> Butyryl-[acp]. Butyryl-[acp] + NAD+ <=> But-2-enoyl-[acyl-carrier protein] + NADH + H+ (R04429, EC 1.3.1.9). Catalysed by enoyl-[acyl-carrier protein] reductase I: fabI_1 (Mal4_23090), fabI_2 (Mal4_24200). Alternatively: Butyryl-[acp] + NADP+ <=> But-2-enoyl-[acyl-carrier protein] + NADPH + H+ (R04430, EC 1.3.1.10, 1.3.1.104). Catalysed by enoyl-[acyl-carrier protein] reductase I: fabI_1, fabI_2; enoyl-[acyl-carrier protein] reductase III: fabL_2 (Mal4_48560).
5. Butyryl-[acp] + Malonyl-[acyl-carrier protein] <=> 3-Oxohexanoyl-[acp]. Butyryl-[acp] + Malonyl-[acyl-carrier protein] <=> 3-Oxohexanoyl-[acp] + CO2 + Acyl-carrier protein (R04952, EC 2.3.1.179). Catalysed by 3-oxoacyl-[acyl-carrier-protein] synthase II: fabF_1, fabF_2, fabF_3, fabF_4, fabF_5, fabF_6, fabF_7.
6. 3-Oxohexanoyl-[acp] <=> (3R)-3-Hydroxyhexanoyl-[acyl-carrier protein]. (3R)-3-Hydroxyhexanoyl-[acyl-carrier protein] + NADP+ <=> 3-Oxohexanoyl-[acp] + NADPH + H+ (R04953, EC 1.1.1.100). Catalysed by 3-oxoacyl-[acyl-carrier protein] reductase: fabG_2, fabL_1, fabG_7, fabG_8.
7. (3R)-3-Hydroxyhexanoyl-[acyl-carrier protein] <=> trans-Hex-2-enoyl-[acp]. (3R)-3-Hydroxyhexanoyl-[acyl-carrier protein] <=> trans-Hex-2-enoyl-[acp] + H2O (R04954, EC 4.2.1.59). Catalysed by 3-hydroxyacyl-[acyl-carrier-protein] dehydratase: fabZ_1, fabZ_2, fabZ_3, fabZ_4, fabZ_5.
8. trans-Hex-2-enoyl-[acp] <=> Hexanoyl-[acp]. Hexanoyl-[acp] + NAD+ <=> trans-Hex-2-enoyl-[acp] + NADH + H+ (R04955, EC 1.3.1.9). Catalysed by enoyl-[acyl-carrier protein] reductase I: fabI_1, fabI_2. Alternatively: Hexanoyl-[acp] + NADP+ <=> trans-Hex-2-enoyl-[acp] + NADPH + H+ (R04956, EC 1.3.1.10, 1.3.1.104). Catalysed by enoyl-[acyl-carrier protein] reductase I: fabI_1, fabI_2; enoyl-[acyl-carrier protein] reductase III: fabL_2.
9. Hexanoyl-[acp] + Malonyl-[acyl-carrier protein] <=> 3-Oxooctanoyl-[acp]. Hexanoyl-[acp] + Malonyl-[acyl-carrier protein] <=> 3-Oxooctanoyl-[acp] + CO2 + Acyl-carrier protein (R04957, EC 2.3.1.179). Catalysed by 3-oxoacyl-[acyl-carrier-protein] synthase II: fabF_1, fabF_2, fabF_3, fabF_4, fabF_5, fabF_6, fabF_7.
10. 3-Oxooctanoyl-[acp] <=> (3R)-3-Hydroxyoctanoyl-[acyl-carrier protein]. (3R)-3-Hydroxyoctanoyl-[acyl-carrier protein] + NADP+ <=> 3-Oxooctanoyl-[acp] + NADPH + H+ (R04536, EC 1.1.1.100). Catalysed by 3-oxoacyl-[acyl-carrier protein] reductase: fabG_2, fabL_1, fabG_7, fabG_8.
11. (3R)-3-Hydroxyoctanoyl-[acyl-carrier protein] <=> trans-Oct-2-enoyl-[acp]. (3R)-3-Hydroxyoctanoyl-[acyl-carrier protein] <=> trans-Oct-2-enoyl-[acp] + H2O (R04537, EC 4.2.1.59). Catalysed by 3-hydroxyacyl-[acyl-carrier-protein] dehydratase: fabZ_1, fabZ_2, fabZ_3, fabZ_4, fabZ_5.
12. trans-Oct-2-enoyl-[acp] <=> Octanoyl-[acp]. Octanoyl-[acp] + NAD+ <=> trans-Oct-2-enoyl-[acp] + NADH + H+ (R04958, EC 1.3.1.9). Catalysed by enoyl-[acyl-carrier protein] reductase I: fabI_1, fabI_2. Alternatively: Octanoyl-[acp] + NADP+ <=> trans-Oct-2-enoyl-[acp] + NADPH + H+ (R04959, EC 1.3.1.10, 1.3.1.104). Catalysed by enoyl-[acyl-carrier protein] reductase I: fabI_1, fabI_2; enoyl-[acyl-carrier protein] reductase III: fabL_2.
13. Octanoyl-[acp] + Malonyl-[acyl-carrier protein] <=> 3-Oxodecanoyl-[acp]. Octanoyl-[acp] + Malonyl-[acyl-carrier protein] <=> 3-Oxodecanoyl-[acp] + CO2 + Acyl-carrier protein (R04960, EC 2.3.1.179). Catalysed by 3-oxoacyl-[acyl-carrier-protein] synthase II: fabF_1, fabF_2, fabF_3, fabF_4, fabF_5, fabF_6, fabF_7.
14. 3-Oxodecanoyl-[acp] <=> (3R)-3-Hydroxydecanoyl-[acyl-carrier protein]. (3R)-3-Hydroxydecanoyl-[acyl-carrier protein] + NADP+ <=> 3-Oxodecanoyl-[acp] + NADPH (R04534, EC 1.1.1.100). Catalysed by 3-oxoacyl-[acyl-carrier protein] reductase: fabG_2, fabL_1, fabG_7, fabG_8.
15. (3R)-3-Hydroxydecanoyl-[acyl-carrier protein] <=> trans-Dec-2-enoyl-[acp]. (3R)-3-Hydroxydecanoyl-[acyl-carrier protein] <=> trans-Dec-2-enoyl-[acp] + H2O (R04535, EC 4.2.1.59). Catalysed by 3-hydroxyacyl-[acyl-carrier-protein] dehydratase: fabZ_1, fabZ_2, fabZ_3, fabZ_4, fabZ_5.
16. trans-Dec-2-enoyl-[acp] <=> Decanoyl-[acp]. Decanoyl-[acp] + NAD+ <=> trans-Dec-2-enoyl-[acp] + NADH + H+ (R04961, EC 1.3.1.9). Catalysed by enoyl-[acyl-carrier protein] reductase I: fabI_1, fabI_2. Alternatively: Decanoyl-[acp] + NADP+ <=> trans-Dec-2-enoyl-[acp] + NADPH + H+ (R04962, EC 1.3.1.10, 1.3.1.104). Catalysed by enoyl-[acyl-carrier protein] reductase I: fabI_1, fabI_2; enoyl-[acyl-carrier protein] reductase III: fabL_2.
17. Decanoyl-[acp] + Malonyl-[acyl-carrier protein] <=> 3-Oxododecanoyl-[acp]. Decanoyl-[acp] + Malonyl-[acyl-carrier protein] <=> 3-Oxododecanoyl-[acp] + CO2 + Acyl-carrier protein (R04963, EC 2.3.1.179). Catalysed by 3-oxoacyl-[acyl-carrier-protein] synthase II: fabF_1, fabF_2, fabF_3, fabF_4, fabF_5, fabF_6, fabF_7.
18. 3-Oxododecanoyl-[acp] <=> (3R)-3-Hydroxydodecanoyl-[acyl-carrier protein]. (3R)-3-Hydroxydodecanoyl-[acyl-carrier protein] + NADP+ <=> 3-Oxododecanoyl-[acp] + NADPH + H+ (R04964, EC 1.1.1.100). Catalysed by 3-oxoacyl-[acyl-carrier protein] reductase: fabG_2, fabL_1, fabG_7, fabG_8.
19. (3R)-3-Hydroxydodecanoyl-[acyl-carrier protein] <=> trans-Dodec-2-enoyl-[acp]. (3R)-3-Hydroxydodecanoyl-[acyl-carrier protein] <=> trans-Dodec-2-enoyl-[acp] + H2O (R04965, EC 4.2.1.59). Catalysed by 3-hydroxyacyl-[acyl-carrier-protein] dehydratase: fabZ_1, fabZ_2, fabZ_3, fabZ_4, fabZ_5.
20. trans-Dodec-2-enoyl-[acp] <=> Dodecanoyl-[acyl-carrier protein]. Dodecanoyl-[acyl-carrier protein] + NAD+ <=> trans-Dodec-2-enoyl-[acp] + NADH + H+ (R04724, EC 1.3.1.9). Catalysed by enoyl-[acyl-carrier protein] reductase I: fabI_1, fabI_2. Alternatively: Dodecanoyl-[acyl-carrier protein] + NADP+ <=> trans-Dodec-2-enoyl-[acp] + NADPH + H+ (R04725, EC 1.3.1.10, 1.3.1.104). Catalysed by enoyl-[acyl-carrier protein] reductase I: fabI_1, fabI_2; enoyl-[acyl-carrier protein] reductase III: fabL_2.
21. Dodecanoyl-[acyl-carrier protein] + Malonyl-[acyl-carrier protein] <=> 3-Oxotetradecanoyl-[acp]. Dodecanoyl-[acyl-carrier protein] + Malonyl-[acyl-carrier protein] <=> 3-Oxotetradecanoyl-[acp] + CO2 + Acyl-carrier protein (R04726, EC 2.3.1.179). Catalysed by 3-oxoacyl-[acyl-carrier-protein] synthase II: fabF_1, fabF_2, fabF_3, fabF_4, fabF_5, fabF_6, fabF_7.
22. 3-Oxotetradecanoyl-[acp] <=> (3R)-3-Hydroxytetradecanoyl-[acyl-carrier protein]. (3R)-3-Hydroxytetradecanoyl-[acyl-carrier protein] + NADP+ <=> 3-Oxotetradecanoyl-[acp] + NADPH + H+ (R04566, EC 1.1.1.100). Catalysed by 3-oxoacyl-[acyl-carrier protein] reductase: fabG_2, fabL_1, fabG_7, fabG_8.
23. (3R)-3-Hydroxytetradecanoyl-[acyl-carrier protein] <=> trans-Tetradec-2-enoyl-[acp]. (3R)-3-Hydroxytetradecanoyl-[acyl-carrier protein] <=> trans-Tetradec-2-enoyl-[acp] + H2O (R04568, EC 4.2.1.59). Catalysed by 3-hydroxyacyl-[acyl-carrier-protein] dehydratase: fabZ_1, fabZ_2, fabZ_3, fabZ_4, fabZ_5.
24. trans-Tetradec-2-enoyl-[acp] <=> Tetradecanoyl-[acp]. Tetradecanoyl-[acp] + NAD+ <=> trans-Tetradec-2-enoyl-[acp] + NADH + H+ (R04966, EC 1.3.1.9). Catalysed by enoyl-[acyl-carrier protein] reductase I: fabI_1, fabI_2. Alternatively: Tetradecanoyl-[acp] + NADP+ <=> trans-Tetradec-2-enoyl-[acp] + NADPH + H+ (R04967, EC 1.3.1.10, 1.3.1.104). Catalysed by enoyl-[acyl-carrier protein] reductase I: fabI_1, fabI_2; enoyl-[acyl-carrier protein] reductase III: fabL_2.
25. Tetradecanoyl-[acp] + Malonyl-[acyl-carrier protein] <=> 3-Oxohexadecanoyl-[acp]. Tetradecanoyl-[acp] + Malonyl-[acyl-carrier protein] <=> 3-Oxohexadecanoyl-[acp] + CO2 + Acyl-carrier protein (R04968, EC 2.3.1.179). Catalysed by 3-oxoacyl-[acyl-carrier-protein] synthase II: fabF_1, fabF_2, fabF_3, fabF_4, fabF_5, fabF_6, fabF_7.
26. 3-Oxohexadecanoyl-[acp] <=> (3R)-3-Hydroxypalmitoyl-[acyl-carrier protein]. (3R)-3-Hydroxypalmitoyl-[acyl-carrier protein] + NADP+ <=> 3-Oxohexadecanoyl-[acp] + NADPH + H+ (R04543, EC 1.1.1.100). Catalysed by 3-oxoacyl-[acyl-carrier protein] reductase: fabG_2, fabL_1, fabG_7, fabG_8.
27. (3R)-3-Hydroxypalmitoyl-[acyl-carrier protein] <=> trans-Hexadec-2-enoyl-[acp]. (3R)-3-Hydroxypalmitoyl-[acyl-carrier protein] <=> trans-Hexadec-2-enoyl-[acp] + H2O (R04544, EC 4.2.1.59). Catalysed by 3-hydroxyacyl-[acyl-carrier-protein] dehydratase: fabZ_1, fabZ_2, fabZ_3, fabZ_4, fabZ_5.
28. trans-Hexadec-2-enoyl-[acp] <=> Hexadecanoyl-[acp]. Hexadecanoyl-[acp] + NAD+ <=> trans-Hexadec-2-enoyl-[acp] + NADH + H+ (R04969, EC 1.3.1.9). Catalysed by enoyl-[acyl-carrier protein] reductase I: fabI_1, fabI_2. Alternatively: Hexadecanoyl-[acp] + NADP+ <=> trans-Hexadec-2-enoyl-[acp] + NADPH + H+ (R04970, EC 1.3.1.10, 1.3.1.104). Catalysed by enoyl-[acyl-carrier protein] reductase I: fabI_1, fabI_2; enoyl-[acyl-carrier protein] reductase III: fabL_2.

[Pentose phosphate pathway (Pentose phosphate cycle) (module M00004, complete in this genome)]
1. beta-D-Glucose 6-phosphate <=> D-Glucono-1,5-lactone 6-phosphate. beta-D-Glucose 6-phosphate + NADP+ <=> D-Glucono-1,5-lactone 6-phosphate + NADPH + H+ (R02736, EC 1.1.1.363, 1.1.1.49). Catalysed by glucose-6-phosphate 1-dehydrogenase: zwf (Mal4_45260). Alternatively: beta-D-Glucose 6-phosphate + NAD+ <=> D-Glucono-1,5-lactone 6-phosphate + NADH + H+ (R10907, EC 1.1.1.363). Catalysed by glucose-6-phosphate 1-dehydrogenase: zwf.
2. D-Glucono-1,5-lactone 6-phosphate <=> 6-Phospho-D-gluconate. D-Glucono-1,5-lactone 6-phosphate + H2O <=> 6-Phospho-D-gluconate (R02035, EC 3.1.1.31). Catalysed by 6-phosphogluconolactonase: pgl_1 (Mal4_13550), pgl_2 (Mal4_20230), pgl_3 (Mal4_58700).
3. 6-Phospho-D-gluconate <=> D-Ribulose 5-phosphate. 6-Phospho-D-gluconate + NADP+ <=> D-Ribulose 5-phosphate + CO2 + NADPH + H+ (R01528, EC 1.1.1.44). Catalysed by 6-phosphogluconate dehydrogenase: gndA (Mal4_26580). Alternatively: 6-Phospho-D-gluconate + NAD+ <=> D-Ribulose 5-phosphate + CO2 + NADH + H+ (R10221, EC 1.1.1.343). Catalysed by 6-phosphogluconate dehydrogenase: gndA.
4. D-Ribulose 5-phosphate <=> D-Xylulose 5-phosphate (R01529, EC 5.1.3.1). Catalysed by ribulose-phosphate 3-epimerase: rpe (Mal4_10420).
5. From the product of step 3: D-Ribulose 5-phosphate <=> D-Ribose 5-phosphate. D-Ribose 5-phosphate <=> D-Ribulose 5-phosphate (R01056, EC 5.3.1.6). Catalysed by ribose 5-phosphate isomerase B: ywlF (Mal4_30110).
6. D-Ribose 5-phosphate + D-Xylulose 5-phosphate <=> Sedoheptulose 7-phosphate + D-Glyceraldehyde 3-phosphate. Sedoheptulose 7-phosphate + D-Glyceraldehyde 3-phosphate <=> D-Ribose 5-phosphate + D-Xylulose 5-phosphate (R01641, EC 2.2.1.1). Catalysed by transketolase: tktB (Mal4_57590), dxs_2 (Mal4_57600).
7. Sedoheptulose 7-phosphate + D-Glyceraldehyde 3-phosphate <=> D-Erythrose 4-phosphate + D-Fructose 6-phosphate (R08575, EC 2.2.1.2). Catalysed by transaldolase: tal_1 (Mal4_01090).
8. D-Erythrose 4-phosphate + D-Xylulose 5-phosphate <=> D-Fructose 6-phosphate + D-Glyceraldehyde 3-phosphate. D-Fructose 6-phosphate + D-Glyceraldehyde 3-phosphate <=> D-Erythrose 4-phosphate + D-Xylulose 5-phosphate (R01067, EC 2.2.1.1). Catalysed by transketolase: tktB, dxs_2.
9. D-Fructose 6-phosphate <=> alpha-D-Glucose 6-phosphate. alpha-D-Glucose 6-phosphate <=> D-Fructose 6-phosphate (R13199, EC 5.3.1.9). Catalysed by glucose-6-phosphate isomerase: pgi (Mal4_41440).
10. alpha-D-Glucose 6-phosphate <=> beta-D-Glucose 6-phosphate (R02739, EC 5.3.1.9). Catalysed by glucose-6-phosphate isomerase: pgi.

[Valine/isoleucine biosynthesis, pyruvate => valine / 2-oxobutanoate => isoleucine (module M00019, complete in this genome)]
1. Pyruvate <=> (S)-2-Acetolactate. (S)-2-Acetolactate + CO2 <=> 2 Pyruvate (R00226, EC 2.2.1.6). Catalysed by acetolactate synthase I/II/III large subunit: ilvB (Mal4_06760); acetolactate synthase I/III small subunit: ilvH (Mal4_35240).
2. (S)-2-Acetolactate <=> 3-Hydroxy-3-methyl-2-oxobutanoic acid (R05071, EC 1.1.1.86). Catalysed by ketol-acid reductoisomerase: ilvC (Mal4_35230).
3. 3-Hydroxy-3-methyl-2-oxobutanoic acid => (R)-2,3-Dihydroxy-3-methylbutanoate. (R)-2,3-Dihydroxy-3-methylbutanoate + NADP+ <=> 3-Hydroxy-3-methyl-2-oxobutanoic acid + NADPH + H+ (R04440, EC 1.1.1.86). Catalysed by ketol-acid reductoisomerase: ilvC.
- Alternative to steps 2-3: (S)-2-Acetolactate => (R)-2,3-Dihydroxy-3-methylbutanoate. (R)-2,3-Dihydroxy-3-methylbutanoate + NADP+ <=> (S)-2-Acetolactate + NADPH + H+ (R04439, EC 1.1.1.86). Catalysed by ketol-acid reductoisomerase: ilvC.
4. (R)-2,3-Dihydroxy-3-methylbutanoate <=> 3-Methyl-2-oxobutanoic acid. (R)-2,3-Dihydroxy-3-methylbutanoate <=> 3-Methyl-2-oxobutanoic acid + H2O (R04441, EC 4.2.1.9). Catalysed by dihydroxy-acid dehydratase: ilvD_2 (Mal4_28940).
5. 3-Methyl-2-oxobutanoic acid <=> L-Valine. L-Valine + 2-Oxoglutarate <=> 3-Methyl-2-oxobutanoic acid + L-Glutamate (R01214, EC 2.6.1.42). Catalysed by branched-chain amino acid aminotransferase: ilvE_1 (Mal4_03310).
6. New starting compound: 2-Oxobutanoate <=> (S)-2-Aceto-2-hydroxybutanoate. Pyruvate + 2-Oxobutanoate <=> (S)-2-Aceto-2-hydroxybutanoate + CO2 (R08648, EC 2.2.1.6). Catalysed by acetolactate synthase I/II/III large subunit: ilvB; acetolactate synthase I/III small subunit: ilvH.
7. (S)-2-Aceto-2-hydroxybutanoate <=> (R)-3-Hydroxy-3-methyl-2-oxopentanoate (R05069, EC 1.1.1.86). Catalysed by ketol-acid reductoisomerase: ilvC.
8. (R)-3-Hydroxy-3-methyl-2-oxopentanoate => (R)-2,3-Dihydroxy-3-methylpentanoate. (R)-2,3-Dihydroxy-3-methylpentanoate + NADP+ <=> (R)-3-Hydroxy-3-methyl-2-oxopentanoate + NADPH + H+ (R05068, EC 1.1.1.86). Catalysed by ketol-acid reductoisomerase: ilvC.
9. (R)-2,3-Dihydroxy-3-methylpentanoate <=> (S)-3-Methyl-2-oxopentanoic acid. (R)-2,3-Dihydroxy-3-methylpentanoate <=> (S)-3-Methyl-2-oxopentanoic acid + H2O (R05070, EC 4.2.1.9). Catalysed by dihydroxy-acid dehydratase: ilvD_2.
10. (S)-3-Methyl-2-oxopentanoic acid <=> L-Isoleucine. L-Isoleucine + 2-Oxoglutarate <=> (S)-3-Methyl-2-oxopentanoic acid + L-Glutamate (R02199, EC 2.6.1.42). Catalysed by branched-chain amino acid aminotransferase: ilvE_1.

[Citrate cycle (TCA cycle, Krebs cycle) (module M00009, complete in this genome)]
1. Acetyl-CoA + Oxaloacetate <=> Citrate. Citrate + CoA <=> Acetyl-CoA + H2O + Oxaloacetate (R00351, EC 2.3.3.1, 2.3.3.5). Catalysed by citrate synthase: pcsA (Mal4_25960); 2-methylcitrate synthase: citZ (Mal4_45150).
2. Citrate <=> Isocitrate. Citrate <=> cis-Aconitate + H2O (R01325, EC 4.2.1.3). Catalysed by aconitate hydratase: acn (Mal4_15300). Then: Isocitrate <=> cis-Aconitate + H2O (R01900, EC 4.2.1.3). Catalysed by aconitate hydratase: acn. Alternatively: Citrate <=> Isocitrate (R01324, EC 4.2.1.3). Catalysed by aconitate hydratase: acn.
3. Isocitrate <=> 2-Oxoglutarate. Isocitrate + NAD+ <=> 2-Oxoglutarate + CO2 + NADH + H+ (R00709, EC 1.1.1.41). Catalysed by isocitrate dehydrogenase (NAD+): hicd (Mal4_11760), icd (Mal4_26830).
4. 2-Oxoglutarate + Enzyme N6-(lipoyl)lysine => [Dihydrolipoyllysine-residue succinyltransferase] S-succinyldihydrolipoyllysine. 2-Oxoglutarate + Thiamin diphosphate <=> 3-Carboxy-1-hydroxypropyl-ThPP + CO2 (R00621, EC 1.2.4.2). Catalysed by 2-oxoglutarate dehydrogenase E1 component: sucA (Mal4_26900). Then: 3-Carboxy-1-hydroxypropyl-ThPP + Enzyme N6-(lipoyl)lysine <=> [Dihydrolipoyllysine-residue succinyltransferase] S-succinyldihydrolipoyllysine + Thiamin diphosphate (R03316, EC 1.2.4.2). Catalysed by 2-oxoglutarate dehydrogenase E1 component: sucA. Alternatively: 2-Oxoglutarate + Enzyme N6-(lipoyl)lysine <=> [Dihydrolipoyllysine-residue succinyltransferase] S-succinyldihydrolipoyllysine + CO2 (R01700, EC 1.2.4.2). Catalysed by 2-oxoglutarate dehydrogenase E1 component: sucA.
5. [Dihydrolipoyllysine-residue succinyltransferase] S-succinyldihydrolipoyllysine => Succinyl-CoA + Enzyme N6-(dihydrolipoyl)lysine. Succinyl-CoA + Enzyme N6-(dihydrolipoyl)lysine <=> CoA + [Dihydrolipoyllysine-residue succinyltransferase] S-succinyldihydrolipoyllysine (R02570, EC 2.3.1.61). Catalysed by 2-oxoglutarate dehydrogenase E2 component (dihydrolipoamide succinyltransferase): sucB (Mal4_26910).
6. Enzyme N6-(dihydrolipoyl)lysine <=> Enzyme N6-(lipoyl)lysine. Enzyme N6-(dihydrolipoyl)lysine + NAD+ <=> Enzyme N6-(lipoyl)lysine + NADH + H+ (R07618, EC 1.8.1.4). Catalysed by dihydrolipoyl dehydrogenase: lpd3 (Mal4_26920), lpdA (Mal4_41210).
- Alternative to steps 4-5: 2-Oxoglutarate <=> Succinyl-CoA. 2 Reduced ferredoxin + Succinyl-CoA + CO2 + 2 H+ <=> 2 Oxidized ferredoxin + 2-Oxoglutarate + CoA (R01197, EC 1.2.7.11, 1.2.7.3). Catalysed by 2-oxoglutarate/2-oxoacid ferredoxin oxidoreductase subunit alpha: korA (Mal4_37040); 2-oxoglutarate/2-oxoacid ferredoxin oxidoreductase subunit beta: korB (Mal4_37050).
7. Succinyl-CoA <=> Succinate. ATP + Succinate + CoA <=> ADP + Orthophosphate + Succinyl-CoA (R00405, EC 6.2.1.5). Catalysed by succinyl-CoA synthetase alpha subunit: sucD_1 (Mal4_08660); succinyl-CoA synthetase beta subunit: sucC (Mal4_08670).
8. Succinate <=> Fumarate. Quinone + Succinate <=> Hydroquinone + Fumarate (R02164, EC 1.3.5.1). Catalysed by succinate dehydrogenase flavoprotein subunit: frdA (Mal4_42560); succinate dehydrogenase iron-sulfur subunit: frdB (Mal4_42550); succinate dehydrogenase cytochrome b subunit: Mal4_42570.
9. Fumarate <=> (S)-Malate. (S)-Malate <=> Fumarate + H2O (R01082, EC 4.2.1.2). Catalysed by fumarate hydratase, class II: fumC (Mal4_09530).
10. (S)-Malate <=> Oxaloacetate. (S)-Malate + NAD+ <=> Oxaloacetate + NADH + H+ (R00342, EC 1.1.1.37). Catalysed by malate dehydrogenase: mdh (Mal4_25770).

[Glycolysis (Embden-Meyerhof pathway), glucose => pyruvate (module M00001, complete in this genome)]
1. alpha-D-Glucose <=> alpha-D-Glucose 6-phosphate. ATP + alpha-D-Glucose <=> ADP + alpha-D-Glucose 6-phosphate (R01786, EC 2.7.1.2). Catalysed by glucokinase: glcK_1 (Mal4_25750), glcK_2 (Mal4_43970), glcK_3 (Mal4_59110).
2. alpha-D-Glucose 6-phosphate <=> D-Fructose 6-phosphate. Reaction R13199 (pgi), as in step 9 of module M00004.
3. D-Fructose 6-phosphate <=> D-Fructose 1,6-bisphosphate. ATP + D-Fructose 6-phosphate <=> ADP + D-Fructose 1,6-bisphosphate (R00756, EC 2.7.1.11). Catalysed by ATP-dependent phosphofructokinase / diphosphate-dependent phosphofructokinase: pfkA_1 (Mal4_26620), pfkA1 (Mal4_28800), pfkA_2 (Mal4_38630).
4. D-Fructose 1,6-bisphosphate <=> Glycerone phosphate + D-Glyceraldehyde 3-phosphate (R01068, EC 4.1.2.13). Catalysed by fructose-bisphosphate aldolase, class II: fba (Mal4_06980); fructose-bisphosphate aldolase, class I: fbaB (Mal4_01940).
5. Glycerone phosphate <=> D-Glyceraldehyde 3-phosphate. D-Glyceraldehyde 3-phosphate <=> Glycerone phosphate (R01015, EC 5.3.1.1). Catalysed by triosephosphate isomerase (TIM): Mal4_33520.
6. D-Glyceraldehyde 3-phosphate <=> 3-Phospho-D-glyceroyl phosphate. D-Glyceraldehyde 3-phosphate + Orthophosphate + NAD+ <=> 3-Phospho-D-glyceroyl phosphate + NADH + H+ (R01061, EC 1.2.1.12). Catalysed by glyceraldehyde 3-phosphate dehydrogenase (phosphorylating): gapA (Mal4_10410).
7. 3-Phospho-D-glyceroyl phosphate <=> 3-Phospho-D-glycerate. ATP + 3-Phospho-D-glycerate <=> ADP + 3-Phospho-D-glyceroyl phosphate (R01512, EC 2.7.2.3). Catalysed by phosphoglycerate kinase: pgk (Mal4_43170).
8. 3-Phospho-D-glycerate <=> 2-Phospho-D-glycerate. 2-Phospho-D-glycerate <=> 3-Phospho-D-glycerate (R01518, EC 5.4.2.12). Catalysed by 2,3-bisphosphoglycerate-independent phosphoglycerate mutase: Mal4_14480, Mal4_59090.
9. 2-Phospho-D-glycerate <=> Phosphoenolpyruvate. 2-Phospho-D-glycerate <=> Phosphoenolpyruvate + H2O (R00658, EC 4.2.1.11). Catalysed by enolase 1/2/3: eno (Mal4_26950).
10. Phosphoenolpyruvate <=> Pyruvate. ATP + Pyruvate <=> ADP + Phosphoenolpyruvate (R00200, EC 2.7.1.40). Catalysed by pyruvate kinase: pyk (Mal4_16440).

[C5 isoprenoid biosynthesis, non-mevalonate pathway (module M00096, complete in this genome)]
1. D-Glyceraldehyde 3-phosphate + Pyruvate <=> 1-Deoxy-D-xylulose 5-phosphate. Pyruvate + D-Glyceraldehyde 3-phosphate <=> 1-Deoxy-D-xylulose 5-phosphate + CO2 (R05636, EC 2.2.1.7). Catalysed by 1-deoxy-D-xylulose-5-phosphate synthase: dxs_1 (Mal4_47910).
2. 1-Deoxy-D-xylulose 5-phosphate <=> 2-C-Methyl-D-erythritol 4-phosphate. 2-C-Methyl-D-erythritol 4-phosphate + NADP+ <=> 1-Deoxy-D-xylulose 5-phosphate + NADPH + H+ (R05688, EC 1.1.1.267). Catalysed by 1-deoxy-D-xylulose-5-phosphate reductoisomerase: dxr (Mal4_36190).
3. 2-C-Methyl-D-erythritol 4-phosphate <=> 4-(Cytidine 5'-diphospho)-2-C-methyl-D-erythritol. 2-C-Methyl-D-erythritol 4-phosphate + CTP <=> 4-(Cytidine 5'-diphospho)-2-C-methyl-D-erythritol + Diphosphate (R05633, EC 2.7.7.60). Catalysed by 2-C-methyl-D-erythritol 4-phosphate cytidylyltransferase: ispD (Mal4_35220).
4. 4-(Cytidine 5'-diphospho)-2-C-methyl-D-erythritol <=> 2-Phospho-4-(cytidine 5'-diphospho)-2-C-methyl-D-erythritol. 4-(Cytidine 5'-diphospho)-2-C-methyl-D-erythritol + ATP <=> 2-Phospho-4-(cytidine 5'-diphospho)-2-C-methyl-D-erythritol + ADP (R05634, EC 2.7.1.148). Catalysed by 4-diphosphocytidyl-2-C-methyl-D-erythritol kinase: ispE (Mal4_31890).
5. 2-Phospho-4-(cytidine 5'-diphospho)-2-C-methyl-D-erythritol <=> 2-C-Methyl-D-erythritol 2,4-cyclodiphosphate. 2-Phospho-4-(cytidine 5'-diphospho)-2-C-methyl-D-erythritol <=> 2-C-Methyl-D-erythritol 2,4-cyclodiphosphate + CMP (R05637, EC 4.6.1.12). Catalysed by 2-C-methyl-D-erythritol 2,4-cyclodiphosphate synthase: ispF (Mal4_18880).
6. 2-C-Methyl-D-erythritol 2,4-cyclodiphosphate <=> 1-Hydroxy-2-methyl-2-butenyl 4-diphosphate. 2-C-Methyl-D-erythritol 2,4-cyclodiphosphate + 2 Reduced ferredoxin <=> 1-Hydroxy-2-methyl-2-butenyl 4-diphosphate + H2O + 2 Oxidized ferredoxin (R08689, EC 1.17.7.1). Catalysed by (E)-4-hydroxy-3-methylbut-2-enyl-diphosphate synthase: ispG (Mal4_41170). Alternatively: 1-Hydroxy-2-methyl-2-butenyl 4-diphosphate + H2O + Oxidized flavodoxin <=> 2-C-Methyl-D-erythritol 2,4-cyclodiphosphate + Reduced flavodoxin (R10859, EC 1.17.7.3). Catalysed by (E)-4-hydroxy-3-methylbut-2-enyl-diphosphate synthase: ispG.
7. 1-Hydroxy-2-methyl-2-butenyl 4-diphosphate <=> Isopentenyl diphosphate. 1-Hydroxy-2-methyl-2-butenyl 4-diphosphate + 2 Reduced ferredoxin + 2 H+ <=> Isopentenyl diphosphate + 2 Oxidized ferredoxin + H2O (R05884, EC 1.17.7.4). Catalysed by 4-hydroxy-3-methylbut-2-en-1-yl diphosphate reductase: rps1 (Mal4_01110), ispH (Mal4_53750).
8. Isopentenyl diphosphate <=> Dimethylallyl diphosphate (R01123, EC 5.3.3.2). Catalysed by isopentenyl-diphosphate Delta-isomerase: idi (Mal4_15420).

[Heme biosynthesis, bacteria, glutamyl-tRNA => coproporphyrin III => heme (module M00926, complete in this genome)]
1. L-Glutamyl-tRNA(Glu) <=> (S)-4-Amino-5-oxopentanoate. L-Glutamyl-tRNA(Glu) + NADPH + H+ <=> (S)-4-Amino-5-oxopentanoate + tRNA(Glu) + NADP+ (R04109, EC 1.2.1.70). Catalysed by glutamyl-tRNA reductase: hemA (Mal4_26880).
2. (S)-4-Amino-5-oxopentanoate <=> 5-Aminolevulinate. 5-Aminolevulinate <=> (S)-4-Amino-5-oxopentanoate (R02272, EC 5.4.3.8). Catalysed by glutamate-1-semialdehyde 2,1-aminomutase: hemL2 (Mal4_29020), kat (Mal4_44660).
3. 5-Aminolevulinate <=> Porphobilinogen. 2 5-Aminolevulinate <=> Porphobilinogen + 2 H2O (R00036, EC 4.2.1.24). Catalysed by porphobilinogen synthase: hemB (Mal4_34410).
4. Porphobilinogen <=> Hydroxymethylbilane. 4 Porphobilinogen + H2O <=> Hydroxymethylbilane + 4 Ammonia (R00084, EC 2.5.1.61). Catalysed by hydroxymethylbilane synthase: hemC (Mal4_01890).
5. Hydroxymethylbilane <=> Uroporphyrinogen III. Hydroxymethylbilane <=> Uroporphyrinogen III + H2O (R03165, EC 4.2.1.75). Catalysed by uroporphyrinogen-III synthase: Mal4_23110; uroporphyrinogen III methyltransferase / synthase: nasF (Mal4_31390).
6. Uroporphyrinogen III <=> Coproporphyrinogen III. Uroporphyrinogen III <=> Coproporphyrinogen III + 4 CO2 (R03197, EC 4.1.1.37). Catalysed by uroporphyrinogen decarboxylase: hemE (Mal4_43690).
7. Coproporphyrinogen III <=> Coproporphyrin III. Coproporphyrinogen III + 3 Oxygen <=> Coproporphyrin III + 3 Hydrogen peroxide (R04178, EC 1.3.3.15). Catalysed by protoporphyrinogen/coproporphyrinogen III oxidase: hemY (Mal4_37140).
8. Coproporphyrin III <=> Fe-coproporphyrin III. Fe-coproporphyrin III + 2 H+ <=> Coproporphyrin III + Fe2+ (R11329, EC 4.99.1.9). Catalysed by protoporphyrin/coproporphyrin ferrochelatase: hemH (Mal4_19310).
9. Fe-coproporphyrin III <=> Heme. Fe-coproporphyrin III + 2 Hydrogen peroxide <=> Heme + 2 CO2 + 4 H2O (R11522, EC 1.3.98.5). Catalysed by hydrogen peroxide-dependent heme synthase: Mal4_10210.

[Lysine biosynthesis, DAP aminotransferase pathway, aspartate => lysine (module M00527, complete in this genome)]
1. L-Aspartate <=> 4-Phospho-L-aspartate. ATP + L-Aspartate <=> ADP + 4-Phospho-L-aspartate (R00480, EC 2.7.2.4). Catalysed by aspartate kinase: lysC (Mal4_21740).
2. 4-Phospho-L-aspartate <=> L-Aspartate 4-semialdehyde. L-Aspartate 4-semialdehyde + Orthophosphate + NADP+ <=> 4-Phospho-L-aspartate + NADPH + H+ (R02291, EC 1.2.1.11). Catalysed by aspartate-semialdehyde dehydrogenase: asd2 (Mal4_31010).
3. L-Aspartate 4-semialdehyde <=> (2S,4S)-4-Hydroxy-2,3,4,5-tetrahydrodipicolinate. L-Aspartate 4-semialdehyde + Pyruvate <=> (2S,4S)-4-Hydroxy-2,3,4,5-tetrahydrodipicolinate + H2O (R10147, EC 4.3.3.7). Catalysed by 4-hydroxy-tetrahydrodipicolinate synthase: dapA_1 (Mal4_04050), dapA_2 (Mal4_10470).
4. (2S,4S)-4-Hydroxy-2,3,4,5-tetrahydrodipicolinate <=> 2,3,4,5-Tetrahydrodipicolinate. 2,3,4,5-Tetrahydrodipicolinate + NAD+ + H2O <=> (2S,4S)-4-Hydroxy-2,3,4,5-tetrahydrodipicolinate + NADH + H+ (R04198, EC 1.17.1.8). Catalysed by 4-hydroxy-tetrahydrodipicolinate reductase: dapB (Mal4_32230). Alternatively: 2,3,4,5-Tetrahydrodipicolinate + NADP+ + H2O <=> (2S,4S)-4-Hydroxy-2,3,4,5-tetrahydrodipicolinate + NADPH + H+ (R04199, EC 1.17.1.8). Catalysed by 4-hydroxy-tetrahydrodipicolinate reductase: dapB.
5. 2,3,4,5-Tetrahydrodipicolinate <=> LL-2,6-Diaminoheptanedioate. LL-2,6-Diaminoheptanedioate + 2-Oxoglutarate <=> 2,3,4,5-Tetrahydrodipicolinate + L-Glutamate + H2O (R07613, EC 2.6.1.83). Catalysed by LL-diaminopimelate aminotransferase: dapL (Mal4_29150).
6. LL-2,6-Diaminoheptanedioate <=> meso-2,6-Diaminoheptanedioate (R02735, EC 5.1.1.7). Catalysed by diaminopimelate epimerase: dapF (Mal4_50330).
7. meso-2,6-Diaminoheptanedioate <=> L-Lysine. meso-2,6-Diaminoheptanedioate <=> L-Lysine + CO2 (R00451, EC 4.1.1.20). Catalysed by diaminopimelate decarboxylase: lysA (Mal4_31000).

[Gluconeogenesis, oxaloacetate => fructose-6P (module M00003, complete in this genome)]
1. Oxaloacetate <=> Phosphoenolpyruvate. ATP + Oxaloacetate <=> ADP + Phosphoenolpyruvate + CO2 (R00341, EC 4.1.1.49). Catalysed by phosphoenolpyruvate carboxykinase (ATP): pckA (Mal4_29720).
2. Phosphoenolpyruvate <=> 2-Phospho-D-glycerate. Reaction R00658 (eno), as in step 9 of module M00001.
3. 2-Phospho-D-glycerate <=> 3-Phospho-D-glycerate. Reaction R01518 (Mal4_14480, Mal4_59090), as in step 8 of module M00001.
4. 3-Phospho-D-glycerate <=> 3-Phospho-D-glyceroyl phosphate. Reaction R01512 (pgk), as in step 7 of module M00001.
5. 3-Phospho-D-glyceroyl phosphate <=> D-Glyceraldehyde 3-phosphate. Reaction R01061 (gapA), as in step 6 of module M00001.
6. D-Glyceraldehyde 3-phosphate <=> Glycerone phosphate. Reaction R01015 (Mal4_33520), as in step 5 of module M00001.
7. Glycerone phosphate + D-Glyceraldehyde 3-phosphate <=> D-Fructose 1,6-bisphosphate. Reaction R01068 (fba, fbaB), as in step 4 of module M00001.
8. D-Fructose 1,6-bisphosphate <=> D-Fructose 6-phosphate. D-Fructose 1,6-bisphosphate + H2O <=> D-Fructose 6-phosphate + Orthophosphate (R00762, EC 3.1.3.11). Catalysed by fructose-1,6-bisphosphatase I: fbp (Mal4_30740).

[PreQ1 biosynthesis, GTP => 7-Aminomethyl-7-deazaguanine (module M00988, complete in this genome)]
1. GTP <=> Formamidopyrimidine nucleoside triphosphate. GTP + H2O <=> Formamidopyrimidine nucleoside triphosphate (R00428, EC 3.5.4.16). Catalysed by GTP cyclohydrolase IA: folE (Mal4_42300).
2. Formamidopyrimidine nucleoside triphosphate <=> 2,5-Diaminopyrimidine nucleoside triphosphate. Formamidopyrimidine nucleoside triphosphate + H2O <=> 2,5-Diaminopyrimidine nucleoside triphosphate + Formate (R05046, EC 3.5.4.16). Catalysed by GTP cyclohydrolase IA: folE.
3. 2,5-Diaminopyrimidine nucleoside triphosphate <=> 2,5-Diamino-6-(5'-triphosphoryl-3',4'-trihydroxy-2'-oxopentyl)-amino-4-oxopyrimidine (R05048, EC 3.5.4.16). Catalysed by GTP cyclohydrolase IA: folE.
